Psychrobacter_sp_A36_bc80_testmultiplegenomes (TheMEMOLab/SalmonMicrobialGenomeAtlas_SMGA): Fructose and mannose metabolism
Organism: an organism or community that the file does not name
4 reactions and 7 genes.
The model file names no subsystems; reactions are grouped by the subsystem or pathway that their identifiers have in BiGG, VMH, KEGG or MetaCyc, so a group may be only a fragment of its pathway.

- D-Mannose 6-phosphate <=> D-Mannose 1-phosphate in the cytosol. D mannose 6 phosphate 1 6 phosphomutase (EC 5.4.2.8), encoded by Psychrobacter_sp._A36_bc80__testmultiplegenomes.RAST.CDS.3665 or Psychrobacter_sp._A36_bc80__testmultiplegenomes.RAST.CDS.457 or Psychrobacter_sp._A36_bc80__testmultiplegenomes.RAST.CDS.458.
- GDP + D-Mannose 1-phosphate => Phosphate + GDP-D-mannose in the cytosol. GDP D mannose 1 phosphate guanylyltransferase (EC 2.7.7.22), encoded by Psychrobacter_sp._A36_bc80__testmultiplegenomes.RAST.CDS.477.
- GTP + D-Mannose 1-phosphate => Diphosphate + GDP-D-mannose in the cytosol. GTP alpha D mannose 1 phosphate guanylyltransferase (EC 2.7.7.13), encoded by Psychrobacter_sp._A36_bc80__testmultiplegenomes.RAST.CDS.477.
- D-Fructose 1-phosphate <=> Dihydroxyacetone phosphate + D-Glyceraldehyde in the cytosol. D Fructose 1 phosphate D glyceraldehyde 3 phosphate lyase (EC 4.1.2.13), encoded by Psychrobacter_sp._A36_bc80__testmultiplegenomes.RAST.CDS.3314 or Psychrobacter_sp._A36_bc80__testmultiplegenomes.RAST.CDS.3315 or Psychrobacter_sp._A36_bc80__testmultiplegenomes.RAST.CDS.3313.